One subsystem of AGORA 1.03 Paraprevotella clara YIT 11840, a genome-scale metabolic model of Paraprevotella clara YIT 11840: 30 reactions and 11 genes.

reaction | equation | compartment | EC | gene rule | PMID
3-deoxy-D-manno-octulosonic-acid 8-phosphate synthease, reversible | D-Arabinose 5-phosphate + H2O + Phosphoenolpyruvate ⇌ 3-Deoxy-D-manno-octulosonate 8-phosphate + phosphate | cytosol | - | g.27713.CDS.2303 | -
3-deoxy-manno-octulosonate-8-phosphatase | H2O + 3-Deoxy-D-manno-octulosonate 8-phosphate → 3-Deoxy-D-manno-2-octulosonate + phosphate | cytosol | 3.1.3.45 | g.27713.CDS.1175 | -
3-deoxy-manno-octulosonate cytidylyltransferase | CTP + 3-Deoxy-D-manno-2-octulosonate → CMP-3-deoxy-D-manno-octulosonate + Diphosphate | cytosol | 2.7.7.38 | g.27713.CDS.3126 or g.27713.CDS.2121 | -
3-deoxy-D-manno-octulosonic acid transferase | CMP-3-deoxy-D-manno-octulosonate + KDO-lipid IV(A) ⇌ CMP + H+ + KDO(2)-lipid IV(A) | cytosol | - | g.27713.CDS.3042 | -
Endotoxin Synthesis (lauroyl transferase) | Dodecanoyl-ACP (n-C12:0ACP) + KDO(2)-lipid IV(A) → acyl carrier protein + KDO(2)-lipid IV(A) with laurate | cytosol | 2.3.1.241 | g.27713.CDS.103 | -
Endotoxin Synthesis (myristoyl transferase) | KDO(2)-lipid IV(A) with laurate + Myristoyl-ACP (n-C14:0ACP) → acyl carrier protein + KDO(2)-lipid (A) | cytosol | 2.3.1.243 | unknown gene | -
heptosyltransferase I (LPS core synthesis) | ADP-L-glycero-D-manno-heptose + KDO(2)-lipid (A) → ADP + H+ + heptosyl-kdo2-lipidA | cytosol | 2.4 | unknown gene | -
heptosyltransferase II (LPS core synthesis) | ADP-L-glycero-D-manno-heptose + heptosyl-kdo2-lipidA → ADP + H+ + heptosyl-heptosyl-kdo2-lipidA | cytosol | 2 | unknown gene | -
LPS heptose kinase I (LPS core synthesis) | ATP + heptosyl-heptosyl-kdo2-lipidA → ADP + H+ + phospho-heptosyl-heptosyl-kdo2-lipidA | cytosol | - | unknown gene | -
heptosyltransferase III (LPS core synthesis) | ADP-L-glycero-D-manno-heptose + phospho-heptosyl-heptosyl-kdo2-lipidA → ADP + H+ + heptosyl-phospho-heptosyl-heptosyl-kdo2-lipidA | cytosol | - | unknown gene | -
LPS heptose kinase II (LPS core synthesis) | ATP + heptosyl-phospho-heptosyl-heptosyl-kdo2-lipidA → ADP + H+ + phospho-heptosyl-phospho-heptosyl-heptosyl-kdo2-lipidA | cytosol | - | unknown gene | -
3-deoxy-D-manno-octulosonic acid transferase III (LPS core biosynthesis) | CMP-3-deoxy-D-manno-octulosonate + phospho-heptosyl-phospho-heptosyl-heptosyl-kdo2-lipidA → CMP + H+ + kdo-phospho-heptosyl-phospho-heptosyl-heptosyl-kdo2-lipidA | cytosol | - | unknown gene | -
rhamnosyltransferase I (LPS core biosynthesis) | dTDP-L-rhamnose + kdo-phospho-heptosyl-phospho-heptosyl-heptosyl-kdo2-lipidA → dTDP + H+ + inner core oligosaccharide lipid A (E coli) | cytosol | - | unknown gene | -
glucosyltransferase I (LPS core synthesis) | inner core oligosaccharide lipid A (E coli) + UDPglucose → glucosyl-inner core oligosaccharide lipid A + H+ + UDP | cytosol | - | unknown gene | -
galactosyltransferase I (LPS core synthesis) | glucosyl-inner core oligosaccharide lipid A + UDPglucose → galactosyl-glucosyl-inner core oligosaccharide lipid A + H+ + UDP | cytosol | - | unknown gene | -
glucosyltransferase II (LPS core synthesis) | galactosyl-glucosyl-inner core oligosaccharide lipid A + UDPglucose → glucosyl-galactosyl-glucosyl-inner core oligosaccharide lipid A + H+ + UDP | cytosol | - | unknown gene | -
glucosyltransferase III (LPS core synthesis) | glucosyl-galactosyl-glucosyl-inner core oligosaccharide lipid A + UDPglucose → glucosyl-glucosyl-galactosyl-glucosyl-inner core oligosaccharide lipid A + H+ + UDP | cytosol | - | unknown gene | -
heptosyltransferase IV (LPS core synthesis) | ADP-L-glycero-D-manno-heptose + glucosyl-glucosyl-galactosyl-glucosyl-inner core oligosaccharide lipid A → ADP + core oligosaccharide lipid A + H+ | cytosol | 2.4.1.56 | unknown gene | -
3-deoxy-D-manno-octulosonic acid transferase | CMP-3-deoxy-D-manno-octulosonate + 2,3,23-Tetrakis(beta-hydroxymyristoyl)-D-glucosaminyl-1,6-beta-D-glucosamine 1,4-bisphosphate → CMP + H+ + KDO-lipid IV(A) | cytosol | 2.4.99.12 | g.27713.CDS.3042 | -
sedoheptulose 7-phosphate isomerase (reversible) | Sedoheptulose 7-phosphate ⇌ D-Glycero-D-manno-heptose 7-phosphate | cytosol | - | unknown gene | -
D-glycero-D-manno-heptose 7-phosphate kinase | ATP + D-Glycero-D-manno-heptose 7-phosphate → ADP + D-Glycero-D-manno-heptose 1,7-bisphosphate + H+ | cytosol | - | unknown gene | -
D-glycero-D-manno-heptose 1,7-bisphosphate phosphatase | D-Glycero-D-manno-heptose 1,7-bisphosphate + H2O → D-Glycero-D-manno-heptose 1-phosphate + phosphate | cytosol | - | unknown gene | -
D-glycero-D-manno-hepose 1-phosphate adenyltransferase | ATP + D-Glycero-D-manno-heptose 1-phosphate + H+ → ADP-D-glycero-D-manno-heptose + Diphosphate | cytosol | 2.7.7.70 | unknown gene | -
ADP-D-glycero-D-manno-heptose epimerase | ADP-D-glycero-D-manno-heptose → ADP-L-glycero-D-manno-heptose | cytosol | 5.1.3.20 | unknown gene | -
dTDP-4-dehydrorhamnose reductase, reversible | dTDP-4-dehydro-6-deoxy-L-mannose(2-) + H+ + NADPH ⇌ dTDP-L-rhamnose + NADP+ | cytosol | - | g.27713.CDS.1312 or g.27713.CDS.1312 | -
UDP-3-O-acetylglucosamine deacetylase | H2O + UDP-3-O-(3-hydroxytetradecanoyl)-N-acetylglucosamine → acetate + UDP-3-O-(3-hydroxytetradecanoyl)-D-glucosamine | cytosol | 3.5.1.108 | unknown gene | -
UDP-3-O-(3-hydroxymyristoyl)glucosamine acyltransferase | (R)-3-Hydroxytetradecanoyl-[acyl-carrier protein] + UDP-3-O-(3-hydroxytetradecanoyl)-D-glucosamine → acyl carrier protein + H+ + UDP-2,3-bis(3-hydroxytetradecanoyl)glucosamine | cytosol | 2.3.1.191 | g.27713.CDS.2610 | -
Lipid A disaccaride synthase | 2,3-Bis(3-hydroxytetradecanoyl)-beta-D-glucosaminyl 1-phosphate + UDP-2,3-bis(3-hydroxytetradecanoyl)glucosamine → H+ + Lipid A Disaccharide + UDP | cytosol | 2.4.1.182 | g.27713.CDS.2142 | -
Tetraacyldisaccharide 4kinase | ATP + Lipid A Disaccharide → ADP + H+ + 2,3,23-Tetrakis(beta-hydroxymyristoyl)-D-glucosaminyl-1,6-beta-D-glucosamine 1,4-bisphosphate | cytosol | 2.7.1.130 | g.27713.CDS.568 | -
UDP-sugar hydrolase | H2O + UDP-2,3-bis(3-hydroxytetradecanoyl)glucosamine → 2 H+ + 2,3-Bis(3-hydroxytetradecanoyl)-beta-D-glucosaminyl 1-phosphate + UMP | cytosol | 3.6.1.54 | g.27713.CDS.316 | -

Subsystem: Lipopolysaccharide biosynthesis